# Lysine degradation - Brucella melitensis M5-90
KEGG pathway bmg00310
Organism: Brucella melitensis M5-90 (Prokaryotes > Bacteria > Alphaproteobacteria > Brucella)
The steps and any description are KEGG's general ones. This genome's genes are matched to them by orthology.
Class: Metabolism > Amino acid metabolism

[Reactions]
  5-Oxopentanoate <=> Glutarate. 5-Oxopentanoate + NAD+ + H2O <=> Glutarate + NADH + H+ (R02401, EC 1.2.1.20). Catalysed by succinate-semialdehyde dehydrogenase / glutarate-semialdehyde dehydrogenase: BM590_A1631, BM590_B0368, BM590_B1088.
  (S)-2-Hydroxyglutarate => 2-Oxoglutarate. (S)-2-Hydroxyglutarate + Quinone <=> 2-Oxoglutarate + Hydroquinone (R12217, EC 1.1.5.13). Catalysed by (S)-2-hydroxyglutarate dehydrogenase: BM590_B0981.
  Glutarate => Glutaryl-CoA. Glutarate + Succinyl-CoA <=> Glutaryl-CoA + Succinate (R13035, EC 2.8.3.-). Catalysed by glutaryl-CoA transferase: BM590_A1083, BM590_B0218.
  Glutaryl-CoA => Crotonoyl-CoA. Glutaryl-CoA + Electron-transferring flavoprotein <=> Crotonoyl-CoA + Reduced electron-transferring flavoprotein + CO2 (R02488, EC 1.3.8.6). Catalysed by glutaryl-CoA dehydrogenase: BM590_A1084.
  Crotonoyl-CoA => (S)-3-Hydroxybutanoyl-CoA. (S)-3-Hydroxybutanoyl-CoA <=> Crotonoyl-CoA + H2O (R03026, EC 4.2.1.17). Catalysed by enoyl-CoA hydratase: BM590_A2172, BM590_B0216, BM590_B1077; 3-hydroxyacyl-CoA dehydrogenase / enoyl-CoA hydratase / 3-hydroxybutyryl-CoA epimerase: BM590_B0759.
  (S)-3-Hydroxybutanoyl-CoA <=> Acetoacetyl-CoA. (S)-3-Hydroxybutanoyl-CoA + NAD+ <=> Acetoacetyl-CoA + NADH + H+ (R01975, EC 1.1.1.35). Catalysed by 3-hydroxyacyl-CoA dehydrogenase / enoyl-CoA hydratase / 3-hydroxybutyryl-CoA epimerase: BM590_B0759.
  Acetoacetyl-CoA => Acetyl-CoA. 2 Acetyl-CoA <=> CoA + Acetoacetyl-CoA (R00238, EC 2.3.1.9). Catalysed by acetyl-CoA C-acetyltransferase: BM590_A1765, BM590_B0424, BM590_B0760.
  D-Lysine <=> 6-Amino-2-oxohexanoate (R13034). Catalysed by D-lysine oxidase: BM590_B0598.
  Delta1-Piperideine-2-carboxylate => L-Pipecolate. L-Pipecolate + NADP+ <=> Delta1-Piperideine-2-carboxylate + NADPH + H+ (R02203, EC 1.5.1.21). Catalysed by delta1-piperideine-2-carboxylate reductase: BM590_B0233.
  L-Pipecolate => (S)-2,3,4,5-Tetrahydropyridine-2-carboxylate. (S)-2,3,4,5-Tetrahydropyridine-2-carboxylate <=> L-Pipecolate (R08414). Catalysed by L-pipecolate oxidase: BM590_B0868.
  L-2-Aminoadipate 6-semialdehyde <=> L-2-Aminoadipate (R13037). Catalysed by L-aminoadipate-semialdehyde dehydrogenase: BM590_B0872.
  [Dihydrolipoyllysine-residue succinyltransferase] S-glutaryldihydrolipoyllysine => Glutaryl-CoA. Glutaryl-CoA + Enzyme N6-(dihydrolipoyl)lysine <=> CoA + [Dihydrolipoyllysine-residue succinyltransferase] S-glutaryldihydrolipoyllysine (R02571, EC 2.3.1.61). Catalysed by 2-oxoglutarate dehydrogenase E2 component (dihydrolipoamide succinyltransferase): BM590_A1909.
  Enzyme N6-(dihydrolipoyl)lysine => Enzyme N6-(lipoyl)lysine. Enzyme N6-(dihydrolipoyl)lysine + NAD+ <=> Enzyme N6-(lipoyl)lysine + NADH + H+ (R07618, EC 1.8.1.4). Catalysed by dihydrolipoyl dehydrogenase: BM590_A1124, BM590_A1905, lpdA (BM590_B0499).
  D-Lysine <=> 6-Amino-2-oxohexanoate. D-Lysine + 2-Oxo acid <=> 6-Amino-2-oxohexanoate + D-Amino acid (R02851, EC 2.6.1.21). Catalysed by D-alanine transaminase: BM590_B0901.
  4-Trimethylammoniobutanal => 4-Trimethylammoniobutanoate. 4-Trimethylammoniobutanal + NAD+ + H2O <=> 4-Trimethylammoniobutanoate + NADH + H+ (R03283, EC 1.2.1.3). Catalysed by aldehyde dehydrogenase (NAD+): BM590_B0640, BM590_B0990, BM590_B1031.
